One subsystem of SRR9206025.asm1 (Gibbons-Lab/2021_microbiome_course_data), a genome-scale metabolic model of an organism or community that the file does not name: 127 reactions and 121 genes.
The model file names no subsystems; reactions are grouped by the subsystem or pathway that their identifiers have in BiGG, VMH, KEGG or MetaCyc, so a group may be only a fragment of its pathway.

1. S-Propane-1,2-diol facilitated transport
   (S)-Propane-1,2-diol [extracellular space] ⇌ (S)-Propane-1,2-diol [cytosol]
   Genes: k141_115_42
   MetaNetX MNXR94684

2. Lacaldehyde reductase (S-propane-1,2-diol forming), EC 1.1.1.77
   H+ + L-Lactaldehyde + Nicotinamide adenine dinucleotide - reduced ⇌ (S)-Propane-1,2-diol + Nicotinamide adenine dinucleotide  (cytosol)
   Genes: k141_85_10
   Rhea 15933, 15934; KEGG R02258; MetaNetX MNXR95714

3. 1,3-propanediol dehydrogenase
   3-Hydroxypropanal + H+ + Nicotinamide adenine dinucleotide phosphate - reduced ⇌ 1,3-Propanediol + Nicotinamide adenine dinucleotide phosphate  (cytosol)
   Genes: k141_99_104

4. 2-dehydro-D-gluconate reductase (NADH)
   2-Dehydro-D-gluconate + H+ + Nicotinamide adenine dinucleotide - reduced → D-Gluconate + Nicotinamide adenine dinucleotide  (cytosol)
   Genes: k141_69_27
   Rhea 27910, 27911; MetaNetX MNXR94783

5. 5-keto-D-gluconate 5-reductase
   D-Gluconate + Nicotinamide adenine dinucleotide ⇌ 5-Dehydro-D-gluconate + H+ + Nicotinamide adenine dinucleotide - reduced  (cytosol)
   Genes: k141_47_43

6. 5-dehydro-D-gluconate reductase, EC 1.1.1.69
   5-Dehydro-D-gluconate + H+ + Nicotinamide adenine dinucleotide phosphate - reduced → D-Gluconate + Nicotinamide adenine dinucleotide phosphate  (cytosol)
   Genes: k141_47_43
   Rhea 23936, 23937; KEGG R01740; MetaNetX MNXR95065

7. Gluconokinase, EC 2.7.1.12
   ATP + D-Gluconate → 6-Phospho-D-gluconate + ADP + H+  (cytosol)
   Genes: k141_97_176
   Rhea 19433, 19434; KEGG R01737; MetaNetX MNXR100390

8. L-idonate 5-dehydrogenase, EC 1.1.1.264, 1.1.1.366
   5-Dehydro-D-gluconate + H+ + Nicotinamide adenine dinucleotide - reduced ⇌ L-Idonate + Nicotinamide adenine dinucleotide  (cytosol)
   Rhea 21172, 21173; KEGG R05683; MetaNetX MNXR100801

9. 2-dehydro-D-gluconate reductase (NADPH), EC 1.1.1.215
   2-Dehydro-D-gluconate + H+ + Nicotinamide adenine dinucleotide phosphate - reduced → D-Gluconate + Nicotinamide adenine dinucleotide phosphate  (cytosol)
   Genes: k141_69_27
   Rhea 16653, 16654; KEGG R01739; MetaNetX MNXR94784

10. N-acetylmuramate 6-phosphate hydrolase, EC 4.2.1.126
   N-acetylmuramate 6-phosphate + H2O → N-Acetyl-D-glucosamine 6-phosphate + D-Lactate  (cytosol)
   Genes: k141_85_152
   Rhea 26410, 26411; KEGG R08555; MetaNetX MNXR95273

11. N-acetylglucosamine-6-phosphate deacetylase, EC 3.5.1.25
   N-Acetyl-D-glucosamine 6-phosphate + H2O → Acetate + D-Glucosamine 6-phosphate  (cytosol)
   Genes: k141_101_32 or k141_101_33 or k141_85_200
   Rhea 22936, 22937; KEGG R02059; MetaNetX MNXR95528

12. Glucosamine-6-phosphate deaminase, EC 3.5.99.6
   D-Glucosamine 6-phosphate + H2O → D-Fructose 6-phosphate + Ammonium  (cytosol)
   Genes: k141_116_185
   KEGG R00765; MetaNetX MNXR99905

13. D-fructose 6-phosphate phosphatase
   D-Fructose 6-phosphate + H2O → D-Fructose + Phosphate  (cytosol)
   Genes: k141_115_61 or k141_83_38
   MetaNetX MNXR99077

14. Hexokinase (D-fructose:ATP), EC 2.7.1.1, 2.7.1.4
   ATP + D-Fructose → ADP + D-Fructose 6-phosphate + H+  (cytosol)
   Genes: k141_21_1 or k141_23_159 or k141_40_232 or k141_58_51 or k141_92_70
   KEGG R00867; MetaNetX MNXR100614

15. Mannose-6-phosphate isomerase, EC 5.3.1.8
   D-Mannose 6-phosphate ⇌ D-Fructose 6-phosphate  (cytosol)
   Genes: k141_126_71 or k141_14_29 or k141_23_41 or k141_59_35
   KEGG R01819; MetaNetX MNXR101382

16. Xylose isomerase, EC 5.3.1.5
   D-Glucose ⇌ D-Fructose  (cytosol)
   Genes: k141_93_2
   Rhea 28546, 28547; KEGG R00307; MetaNetX MNXR105254

17. N-Acetylneuraminate lyase, EC 4.1.3.3
   N-Acetylneuraminate → N-Acetyl-D-mannosamine + Pyruvate  (cytosol)
   Genes: k141_106_37 or k141_44_29
   Rhea 23296, 23297; KEGG R01811; MetaNetX MNXR95296

18. Methylisocitrate lyase, EC 4.1.3.30
   Methylisocitrate ⇌ Pyruvate + Succinate  (cytosol)
   Rhea 16809, 16810; KEGG R00409; MetaNetX MNXR101415

19. 3-oxoacid CoA-transferase (Succinyl-CoA: 3-methylbutanoate)
   3-Methylbutanoic acid + Succinyl-CoA ⇌ Isovaleryl-CoA + Succinate  (cytosol)
   Genes: k141_47_83
   MetaNetX MNXR102149

20. Propanoyl-CoA: succinate CoA-transferase, EC 2.8.3.1
   Propanoyl-CoA + Succinate → Propionate (n-C3:0) + Succinyl-CoA  (cytosol)
   Genes: k141_47_83
   MetaNetX MNXR103103

21. Acetate-CoA ligase (ADP-forming), EC 6.2.1.13
   ATP + Coenzyme A + Propionate (n-C3:0) → ADP + Phosphate + Propanoyl-CoA  (cytosol)
   Genes: k141_85_29
   MetaNetX MNXR95221

22. 2-methylcitrate synthase, EC 2.3.3.5
   H2O + Oxaloacetate + Propanoyl-CoA → 2-Methylcitrate + Coenzyme A + H+  (cytosol)
   Genes: k141_114_73
   Rhea 23780, 23781; KEGG R00931; MetaNetX MNXR101417

23. 2-methylcitrate dehydratase, EC 4.2.1.79
   2-Methylcitrate → Cis-2-Methylaconitate + H2O  (cytosol)
   Rhea 17725, 17726; KEGG R04424; MetaNetX MNXR101413

24. 2-methylisocitrate dehydratase, EC 4.2.1.99
   Cis-2-Methylaconitate + H2O ⇌ Methylisocitrate  (cytosol)
   Genes: k141_114_71
   Rhea 17941, 17942; KEGG R04425; MetaNetX MNXR101580

25. Phosphate acetyltransferase, EC 2.3.1.222, 2.3.1.8
   Phosphate + Propanoyl-CoA → Coenzyme A + Propanoyl phosphate  (cytosol)
   Genes: k141_114_154 or k141_85_108
   Rhea 28046, 28047; KEGG R00921; MetaNetX MNXR102416

26. Propionate kinase, EC 2.7.2.15
   ADP + Propanoyl phosphate ⇌ ATP + Propionate (n-C3:0)  (cytosol)
   Genes: k141_85_107
   MetaNetX MNXR95897

27. Methylmalonyl-CoA mutase
   Succinyl-CoA → (S)-Methylmalonyl-CoA  (cytosol)
   Genes: k141_114_44
   MetaNetX MNXR101660

28. Methylmalonyl-CoA decarboxylase, EC 4.1.1.41, 4.1.1.9
   H+ + (S)-Methylmalonyl-CoA → CO2 + Propanoyl-CoA  (cytosol)
   Genes: k141_23_100
   Rhea 21396, 21397; KEGG R00923; MetaNetX MNXR101656

29. Methylmalonyl-CoA epimerase, EC 5.1.99.1
   (R)-Methylmalonyl-CoA ⇌ (S)-Methylmalonyl-CoA  (cytosol)
   Genes: k141_23_99
   Rhea 20553, 20554; KEGG R02765; MetaNetX MNXR101657

30. Methylmalonyl-CoA mutase, EC 5.4.99.2
   Succinyl-CoA → (R)-Methylmalonyl-CoA  (cytosol)
   Genes: k141_114_44 or (k141_114_43 and k141_114_44)
   Rhea 22888, 22889; KEGG R00833; MetaNetX MNXR101661

31. Alcohol dehydrogenase (glycerol), EC 1.1.1.21, 1.1.1.72
   D-Glyceraldehyde + H+ + Nicotinamide adenine dinucleotide - reduced ⇌ Glycerol + Nicotinamide adenine dinucleotide  (cytosol)
   Genes: k141_77_64 or k141_85_10 or k141_85_183 or k141_97_72
   Rhea 30027, 30028; KEGG R01036; MetaNetX MNXR95709

32. Glycerol kinase, EC 2.7.1.30
   ATP + Glycerol → ADP + Glycerol 3-phosphate + H+  (cytosol)
   Genes: k141_97_176 or k141_99_28
   Rhea 21644, 21645; KEGG R00847; MetaNetX MNXR100348

33. Glycerol-3-phosphate dehydrogenase (NADP), EC 1.1.1.94
   Glycerol 3-phosphate + Nicotinamide adenine dinucleotide phosphate ⇌ Dihydroxyacetone phosphate + H+ + Nicotinamide adenine dinucleotide phosphate - reduced  (cytosol)
   Genes: k141_40_215
   Rhea 11096, 11097; KEGG R00844; MetaNetX MNXR99877

34. Alkaline phosphatase, EC 3.1.3.1, 3.1.3.2
   Dihydroxyacetone phosphate + H2O → Dihydroxyacetone + Phosphate  (cytosol)
   Genes: k141_125_28 or k141_85_86
   Rhea 51728, 51729; KEGG R01010; MetaNetX MNXR95764

35. Dihydroxyacetone phosphotransferase, EC 2.7.1.121
   Dihydroxyacetone + Phosphoenolpyruvate → Dihydroxyacetone phosphate + Pyruvate  (cytosol)
   Genes: k141_98_69
   Rhea 18381, 18382; KEGG R01012; MetaNetX MNXR97364

36. L-fuculose 1-phosphate aldolase, EC 4.1.2.17
   L-Fuculose 1-phosphate ⇌ Dihydroxyacetone phosphate + L-Lactaldehyde  (cytosol)
   Genes: k141_126_86
   Rhea 12933, 12934; KEGG R02262; MetaNetX MNXR99470

37. Rhamnulose-1-phosphate aldolase, EC 4.1.2.19
   L-Rhamnulose 1-phosphate ⇌ Dihydroxyacetone phosphate + L-Lactaldehyde  (cytosol)
   Genes: k141_85_11 or k141_85_14
   Rhea 19689, 19690; KEGG R02263; MetaNetX MNXR104043

38. Tagatose-bisphosphate aldolase, EC 4.1.2.40
   D-Tagatose 1,6-biphosphate ⇌ Dihydroxyacetone phosphate + Glyceraldehyde 3-phosphate  (cytosol)
   Genes: k141_23_104
   Rhea 22948, 22949; KEGG R01069; MetaNetX MNXR104798

39. Glycerol-3-phosphatase, EC 3.1.3.2, 3.1.3.21
   Glycerol 3-phosphate + H2O → Glycerol + Phosphate  (cytosol)
   Genes: k141_115_61
   KEGG R00841; MetaNetX MNXR99894

40. Alcohol dehydrogenase (butanol), EC 1.1.1.-
   Butanol + Nicotinamide adenine dinucleotide ⇌ Butanal + H+ + Nicotinamide adenine dinucleotide - reduced  (cytosol)
   Genes: k141_85_10
   Rhea 33199, 33200; KEGG R03544; MetaNetX MNXR95728

41. Aldehyde dehydrogenase (butanal, NAD)
   Butanal + H2O + Nicotinamide adenine dinucleotide → Butyrate (n-C4:0) + 2 H+ + Nicotinamide adenine dinucleotide - reduced  (cytosol)
   MetaNetX MNXR95755

42. Acetyl-CoA:butyrate-CoA transferase, EC 2.8.3.8
   Acetyl-CoA + Butyrate (n-C4:0) → Acetate + Butanoyl-CoA  (cytosol)
   MetaNetX MNXR96217

43. Aldehyde dehydrogenase (propanal, NADP)
   H2O + Nicotinamide adenine dinucleotide phosphate + Propanal → 2 H+ + Nicotinamide adenine dinucleotide phosphate - reduced + Propionate (n-C3:0)  (cytosol)
   Genes: k141_99_104
   MetaNetX MNXR95754

44. Altronate hydrolase, EC 4.2.1.7
   D-Altronate → 2-Dehydro-3-deoxy-D-gluconate + H2O  (cytosol)
   Genes: k141_99_53
   Rhea 15957, 15958; KEGG R01540; MetaNetX MNXR138045

45. 2-dehydro-3-deoxygluconokinase, EC 2.7.1.178, 2.7.1.45
   2-Dehydro-3-deoxy-D-gluconate + ATP → 2-Dehydro-3-deoxy-D-gluconate 6-phosphate + ADP + H+  (cytosol)
   Genes: k141_99_55
   Rhea 14797, 14798; KEGG R01541; MetaNetX MNXR138209

46. L-fucose isomerase, EC 5.3.1.3
   D Arabinose ⇌ D-Ribulose  (cytosol)
   Genes: k141_99_30
   Rhea 13849, 13850; KEGG R01577; MetaNetX MNXR95909

47. L-arabinose isomerase, EC 5.3.1.4, 5.3.1.5
   L-Arabinose ⇌ L-Ribulose  (cytosol)
   Genes: k141_126_87
   MetaNetX MNXR95922

48. L-ribulokinase (L-ribulose), EC 2.7.1.16
   ATP + L-Ribulose → ADP + H+ + L-Ribulose 5-phosphate  (cytosol)
   Genes: k141_126_88 or k141_93_3
   Rhea 22072, 22073; KEGG R02439; MetaNetX MNXR103433

49. L-ribulose-phosphate 4-epimerase, EC 5.1.3.4
   L-Ribulose 5-phosphate ⇌ D-Xylulose 5-phosphate  (cytosol)
   Genes: k141_126_86 or k141_28_95
   Rhea 22368, 22369; KEGG R05850; MetaNetX MNXR103434

50. 3,5-cyclic-nucleotide phosphodiesterase
   Cyclic diguanosine monophosphate + H2O → 5-Phosphoguanylyl(3->5)guanosine + H+  (cytosol)
   Genes: k141_124_20 or k141_135_149 or k141_23_43 or k141_55_7 or k141_61_66
   MetaNetX MNXR96524

51. 2,5-diketo-D-gluconate reductase
   2,5-diketo-D-gluconate + H+ + Nicotinamide adenine dinucleotide phosphate - reduced → 2-Dehydro-L-gulonate + Nicotinamide adenine dinucleotide phosphate  (cytosol)
   Genes: k141_127_5 or k141_135_85
   MetaNetX MNXR97489

52. 2-Dehydro-L-gulonate reductase to gluconate (NADH)
   2-Dehydro-L-gulonate + H+ + Nicotinamide adenine dinucleotide - reduced → D-Gluconate + Nicotinamide adenine dinucleotide  (cytosol)
   Genes: k141_69_27
   MetaNetX MNXR94785

53. 2-Dehydro-L-gulonate reductase to gluconate (NADPH)
   2-Dehydro-L-gulonate + H+ + Nicotinamide adenine dinucleotide phosphate - reduced → D-Gluconate + Nicotinamide adenine dinucleotide phosphate  (cytosol)
   Genes: k141_69_27
   MetaNetX MNXR94786

54. 2-dehydro-L-gulonate reductase (NADH)
   2-Dehydro-L-gulonate + H+ + Nicotinamide adenine dinucleotide - reduced → L-Idonate + Nicotinamide adenine dinucleotide  (cytosol)
   Genes: k141_69_27
   MetaNetX MNXR94787

55. 2-dehydro-L-gulonate reductase (NADPH)
   2-Dehydro-L-gulonate + H+ + Nicotinamide adenine dinucleotide phosphate - reduced → L-Idonate + Nicotinamide adenine dinucleotide phosphate  (cytosol)
   Genes: k141_69_27
   MetaNetX MNXR94788

56. 2,5-diketo-D-gluconate reductase (NADH)
   2,5-diketo-D-gluconate + H+ + Nicotinamide adenine dinucleotide - reduced → 5-Dehydro-D-gluconate + Nicotinamide adenine dinucleotide  (cytosol)
   Genes: k141_69_27
   Rhea 30103, 30104; MetaNetX MNXR97490

57. 2,5-diketo-D-gluconate reductase (NADPH), EC 1.1.1.215
   2,5-diketo-D-gluconate + H+ + Nicotinamide adenine dinucleotide phosphate - reduced → 5-Dehydro-D-gluconate + Nicotinamide adenine dinucleotide phosphate  (cytosol)
   Genes: k141_69_27
   Rhea 27634, 27635; KEGG R08879; MetaNetX MNXR97491

58. Deoxyribokinase, EC 2.7.1.15
   ATP + Deoxyribose → 2-Deoxy-D-ribose 5-phosphate + ADP + H+  (cytosol)
   Genes: k141_92_70
   KEGG R02750; MetaNetX MNXR97781

59. Deoxyribose-phosphate aldolase, EC 4.1.2.4
   2-Deoxy-D-ribose 5-phosphate → Acetaldehyde + Glyceraldehyde 3-phosphate  (cytosol)
   Genes: k141_47_6 or k141_97_174
   Rhea 12821, 12822; KEGG R01066; MetaNetX MNXR97787

60. Aldehyde dehydrogenase (acetaldehyde, NADP), EC 1.2.1.-, 1.2.1.4, 1.2.1.5
   Acetaldehyde + H2O + Nicotinamide adenine dinucleotide phosphate → Acetate + 2 H+ + Nicotinamide adenine dinucleotide phosphate - reduced  (cytosol)
   Genes: k141_126_31 or k141_135_56 or k141_99_104
   Rhea 25298, 25299; KEGG R00711; MetaNetX MNXR95750

61. D(-)-tartrate dehydratase, EC 4.2.1.81
   D-tartrate → H2O + Oxaloacetate  (cytosol)
   Genes: k141_40_80
   Rhea 18289, 18290; KEGG R00340; MetaNetX MNXR97802

62. D-fructose 1-phosphate phosphatase
   D-Fructose 1-phosphate + H2O → D-Fructose + Phosphate  (cytosol)
   Genes: k141_115_61 or k141_83_38

63. L-fucose isomerase, EC 5.3.1.3
   L-Fucose ⇌ L-fuculose  (cytosol)
   Genes: k141_99_30
   MetaNetX MNXR99468

64. L-fuculokinase, EC 2.7.1.51
   ATP + L-fuculose → ADP + L-Fuculose 1-phosphate + H+  (cytosol)
   Rhea 12376, 12377; KEGG R03241; MetaNetX MNXR99469

65. Beta-fructofuranosidase, EC 3.2.1.26
   H2O + Sucrose 6-phosphate → D-Fructose + D-Glucose 6-phosphate  (cytosol)
   Genes: k141_23_161
   KEGG R03921; MetaNetX MNXR99590

66. Phosphoglucomutase, EC 5.4.2.2, 5.4.2.5, 5.4.2.8
   D-Glucose 1-phosphate ⇌ D-Glucose 6-phosphate  (cytosol)
   Genes: k141_28_99 or k141_40_210 or k141_77_31 or k141_83_112 or k141_89_64
   KEGG R08639; MetaNetX MNXR102548

67. Galactarate dehydratase, EC 4.2.1.42
   D-Galactarate → 5-Dehydro-4-deoxy-D-glucarate + H2O  (cytosol)
   Genes: k141_115_57 or k141_99_53
   Rhea 16005, 16006; KEGG R05608; MetaNetX MNXR99955

68. 5-dehydro-4-deoxyglucarate aldolase, EC 4.1.2.20
   5-Dehydro-4-deoxy-D-glucarate → 2-Hydroxy-3-oxopropanoate + Pyruvate  (cytosol)
   Rhea 27726, 27727; KEGG R02754; MetaNetX MNXR100219

69. Hydroxypyruvate isomerase, EC 5.3.1.22
   Hydroxypyruvate ⇌ 2-Hydroxy-3-oxopropanoate  (cytosol)
   Rhea 11952, 11953; KEGG R01394; MetaNetX MNXR100692

70. Aldose-1-epimerase, EC 5.1.3.3
   Beta D-Galactose → D-Galactose  (periplasm)
   Genes: k141_63_30
   Rhea 28675, 28676; MetaNetX MNXR99987

71. A-galactosidase (melibiose), EC 3.2.1.22
   H2O + Melibiose → D-Galactose + D-Glucose  (cytosol)
   Genes: k141_47_153 or k141_47_220 or k141_75_48
   MetaNetX MNXR138470

72. Galactokinase, EC 2.7.1.6
   ATP + D-Galactose ⇌ ADP + Alpha-D-Galactose 1-phosphate + H+  (cytosol)
   Genes: k141_126_74
   Rhea 13553, 13554; KEGG R01092; MetaNetX MNXR99985

73. Galactitol-1-phosphate dehydrogenase, EC 1.1.1.251
   Galactitol 1-phosphate + Nicotinamide adenine dinucleotide ⇌ H+ + Nicotinamide adenine dinucleotide - reduced + D-Tagatose 6-phosphate  (cytosol)
   Genes: k141_85_183
   KEGG R05571; MetaNetX MNXR100275

74. Phosphofructokinase, EC 2.7.1.11, 2.7.1.144, 2.7.1.56
   ATP + D-Tagatose 6-phosphate → ADP + H+ + D-Tagatose 1,6-biphosphate  (cytosol)
   Genes: k141_114_80 or k141_40_57 or k141_83_45
   Rhea 12420, 12421; KEGG R03236; MetaNetX MNXR102509

75. Glycolate oxidase
   Glycolate + Ubiquinone-8 → Glyoxylate + Ubiquinol-8  (cytosol)
   MetaNetX MNXR100339

76. Glucuronate isomerase (D-galacturonate), EC 5.3.1.12
   D-Galacturonate ⇌ D-Tagaturonate  (cytosol)
   Genes: k141_72_56
   KEGG R01983; MetaNetX MNXR100469

77. Tagaturonate reductase, EC 1.1.1.58
   D-Altronate + Nicotinamide adenine dinucleotide ⇌ H+ + Nicotinamide adenine dinucleotide - reduced + D-Tagaturonate  (cytosol)
   Genes: k141_72_54
   Rhea 17813, 17814; KEGG R02555; MetaNetX MNXR104710

78. Hydroxypyruvate reductase (NADH), EC 1.1.1.26, 1.1.1.29, 1.1.1.81
   H+ + Hydroxypyruvate + Nicotinamide adenine dinucleotide - reduced → (R)-Glycerate + Nicotinamide adenine dinucleotide  (cytosol)
   Genes: k141_28_29 or k141_69_27 or k141_77_6 or k141_83_50
   Rhea 17905, 17906; KEGG R01388; MetaNetX MNXR100325

79. Hydroxypyruvate reductase (NADPH), EC 1.1.1.79, 1.1.1.81
   H+ + Hydroxypyruvate + Nicotinamide adenine dinucleotide phosphate - reduced → (R)-Glycerate + Nicotinamide adenine dinucleotide phosphate  (cytosol)
   Genes: k141_69_27 or k141_83_50
   Rhea 18657, 18658; KEGG R01392; MetaNetX MNXR100336

80. B-galactosidase, EC 3.2.1.108, 3.2.1.23
   H2O + Lactose → D-Galactose + D-Glucose  (cytosol)
   Genes: k141_127_29 or k141_21_4 or k141_46_5 or k141_47_237 or k141_89_12
   Rhea 10076, 10077; KEGG R01100, R06114; MetaNetX MNXR101000

81. B-galactosidase, EC 3.2.1.108, 3.2.1.23
   H2O + Lactose → D-Galactose + D-Glucose  (periplasm)
   Genes: k141_39_62 or k141_47_237 or k141_85_214
   Rhea 10076, 10077; KEGG R01100, R06114; MetaNetX MNXR101000

82. Lyxose isomerase, EC 5.3.1.-
   L-Lyxose → L-Xylulose  (cytosol)
   Genes: k141_85_13
   KEGG R01906; MetaNetX MNXR138561

83. L-xylulokinase, EC 2.7.1.53
   ATP + L-Xylulose → ADP + H+ + L-Xylulose 5-phosphate  (cytosol)
   Rhea 18869, 18870; KEGG R01901; MetaNetX MNXR138925

84. L-xylulose 5-phosphate 3-epimerase, EC 5.-.-.-, 5.1.3.22
   L-Xylulose 5-phosphate → L-Ribulose 5-phosphate  (cytosol)
   Rhea 18497, 18498; KEGG R03244; MetaNetX MNXR105224

85. Malate decarboxylating oxidoreductase (decarboxylating), EC 1.1.1.83
   D-Malate + Nicotinamide adenine dinucleotide → CO2 + Nicotinamide adenine dinucleotide - reduced + Pyruvate  (cytosol)
   Genes: k141_103_6
   Rhea 18365, 18366; KEGG R00215; MetaNetX MNXR101339

86. Mannonate oxidoreductase, EC 1.1.1.57
   D-Mannonate + Nicotinamide adenine dinucleotide ⇌ D-Fructuronate + H+ + Nicotinamide adenine dinucleotide - reduced  (cytosol)
   Genes: k141_40_122 or k141_97_149
   Rhea 15729, 15730; KEGG R02454; MetaNetX MNXR101389

87. Glucuronate isomerase (D-glucuronate), EC 5.3.1.12
   D-Glucuronate ⇌ D-Fructuronate  (cytosol)
   Genes: k141_72_56
   Rhea 13049, 13050; KEGG R01482; MetaNetX MNXR100468

88. 1-O-Methyl-Beta-D-glucuronidase
   H2O + 1-O-methyl-Beta-D-glucuronate → D-Glucuronate + Methanol  (cytosol)
   Genes: k141_75_58

89. Alcohol dehydrogenase (methanol), EC 1.1.1.244
   Methanol + Nicotinamide adenine dinucleotide ⇌ Formaldehyde + H+ + Nicotinamide adenine dinucleotide - reduced  (cytosol)
   Genes: k141_114_150 or k141_85_10
   Rhea 19401, 19402; KEGG R00605; MetaNetX MNXR95708

90. D-mannonate hydrolyase, EC 4.2.1.8
   D-Mannonate → 2-Dehydro-3-deoxy-D-gluconate + H2O  (cytosol)
   Genes: k141_127_1 or k141_135_57
   Rhea 20097, 20098; KEGG R05606; MetaNetX MNXR138624

91. 2-Oxobutanoate formate lyase, EC 2.3.1.54
   2-Oxobutanoate + Coenzyme A → Formate + Propanoyl-CoA  (cytosol)
   Genes: k141_115_16 or k141_124_23 or (k141_115_16 and k141_115_17)
   Rhea 28054, 28055; KEGG R06987; MetaNetX MNXR102135

92. Phosphomannomutase, EC 5.4.2.8
   D-Mannose 1-phosphate ⇌ D-Mannose 6-phosphate  (cytosol)
   Genes: k141_14_46 or k141_28_99 or k141_77_31
   Rhea 11140, 11141; KEGG R01818; MetaNetX MNXR101729

93. Mannose 6-phosphate phosphatase
   H2O + D-Mannose 6-phosphate → D-Mannose + Phosphate  (cytosol)
   Genes: k141_115_61 or k141_83_38
   Rhea 28554, 28555; MetaNetX MNXR101671

94. Hexokinase (D-mannose:ATP), EC 2.7.1.1, 2.7.1.7
   ATP + D-Mannose → ADP + H+ + D-Mannose 6-phosphate  (cytosol)
   Genes: k141_21_1 or k141_58_51
   Rhea 11028, 11029; KEGG R01326; MetaNetX MNXR95795

95. Propane-1,2-diol:NADP+ 1-oxidoreductase, EC 1.1.1
   H+ + D-Lactaldehyde + Nicotinamide adenine dinucleotide phosphate - reduced → (R)-Propane-1,2-diol + Nicotinamide adenine dinucleotide phosphate  (cytosol)
   Genes: k141_127_5
   MetaNetX MNXR103108

96. Phosphopentomutase, EC 5.4.2.2, 5.4.2.7
   Alpha-D-Ribose 1-phosphate ⇌ Alpha-D-Ribose 5-phosphate  (cytosol)
   Genes: k141_28_99 or k141_77_31
   MetaNetX MNXR103115

97. Ribose 5-phosphate phosphatase
   H2O + Alpha-D-Ribose 5-phosphate → Phosphate + D-Ribose  (cytosol)
   Genes: k141_115_61 or k141_83_38
   MetaNetX MNXR103410

98. Ribokinase, EC 2.7.1.15
   ATP + D-Ribose → ADP + H+ + Alpha-D-Ribose 5-phosphate  (cytosol)
   Genes: k141_92_70
   MetaNetX MNXR103431

99. L-rhamnose isomerase, EC 5.3.1.14
   L-Rhamnose ⇌ L-Rhamnulose  (cytosol)
   Genes: k141_85_13
   Rhea 23160, 23161; KEGG R02437; MetaNetX MNXR104038

100. Rhamnulokinase, EC 2.7.1.5
   ATP + L-Rhamnulose → ADP + H+ + L-Rhamnulose 1-phosphate  (cytosol)
   Genes: k141_85_14
   Rhea 20117, 20118; KEGG R03014; MetaNetX MNXR104039

101. Sucrose hydrolyzing enzyme, EC 2.4.1.10, 2.4.1.4, 2.4.1.9, 3.2.1.10, 3.2.1.20, 3.2.1.26, 3.2.1.48
   H2O + Sucrose → D-Fructose + D-Glucose  (cytosol)
   Genes: k141_23_161 or k141_85_94
   KEGG R00801, R06087; MetaNetX MNXR104638

102. Trehalose-6-phosphate hydrolase, EC 3.2.1.122, 3.2.1.93
   H2O + Alpha,alpha'-Trehalose 6-phosphate → D-Glucose 6-phosphate + D-Glucose  (cytosol)
   Genes: k141_23_65 or k141_85_88 or k141_85_94
   Rhea 23008, 23009; KEGG R00837, R06113; MetaNetX MNXR104925

103. UDP-N-acetyl-D-glucosamine pyrophosphohydrolase (periplasm), EC 3.6.1.45
   H2O + UDP-N-acetyl-D-glucosamine → N-Acetyl-D-glucosamine 1-phosphate + 2 H+ + UMP  (periplasm)
   Genes: k141_61_72
   MetaNetX MNXR105020

104. N-acetyl-D-glucosamine 1-phosphatase (periplasm), EC 3.1.3.10
   N-Acetyl-D-glucosamine 1-phosphate + H2O → N-Acetyl-D-glucosamine + Phosphate  (periplasm)
   MetaNetX MNXR95245

105. UDPglucose 4-epimerase, EC 5.1.3.2
   UDPglucose ⇌ UDPgalactose  (cytosol)
   Genes: k141_113_25 or k141_124_19 or k141_39_48 or k141_59_48 or k141_98_111 or k141_98_94
   Rhea 22168, 22169; KEGG R00291; MetaNetX MNXR143428

106. Acyl-CoA dehydrogenase (pentanoyl-CoA)
   Flavin adenine dinucleotide oxidized + Pentanoyl-CoA ⇌ Flavin adenine dinucleotide reduced + Pent-2-enoyl-CoA  (cytosol)
   Genes: k141_104_33
   Rhea 43456, 43457; MetaNetX MNXR105196

107. Xylose isomerase, EC 5.3.1.5
   D-Xylose ⇌ D-Xylulose  (cytosol)
   Genes: k141_93_2
   Rhea 22816, 22817; KEGG R01432; MetaNetX MNXR105253

108. Xylulokinase, EC 2.7.1.17
   ATP + D-Xylulose → ADP + H+ + D-Xylulose 5-phosphate  (cytosol)
   Genes: k141_126_88 or k141_93_3 or k141_97_176
   Rhea 10964, 10965; KEGG R01639; MetaNetX MNXR105255

109. Amylomaltase (maltotriose), EC 2.4.1.25
   Maltose + Maltotriose → D-Glucose + Maltotetraose  (cytosol)
   Genes: k141_40_185
   MetaNetX MNXR95800

110. Amylomaltase (maltotetraose), EC 2.4.1.25
   Maltose + Maltotetraose → D-Glucose + Maltopentaose  (cytosol)
   Genes: k141_40_185
   MetaNetX MNXR95801

111. Amylomaltase (maltopentaose), EC 2.4.1.25
   Maltose + Maltopentaose → D-Glucose + Maltohexaose  (cytosol)
   Genes: k141_40_185
   MetaNetX MNXR95802

112. Amylomaltase (maltohexaose), EC 2.4.1.25
   Maltose + Maltohexaose → D-Glucose + Maltoheptaose  (cytosol)
   Genes: k141_40_185
   MetaNetX MNXR95803

113. Maltodextrin glucosidase (maltoheptaose), EC 3.2.1.20
   H2O + Maltoheptaose → D-Glucose + Maltohexaose  (cytosol)
   Genes: k141_47_220
   MetaNetX MNXR101623

114. Maltodextrin glucosidase (maltohexaose), EC 3.2.1.20
   H2O + Maltohexaose → D-Glucose + Maltopentaose  (cytosol)
   Genes: k141_47_220
   MetaNetX MNXR101622

115. Maltodextrin glucosidase (maltopentaose), EC 3.2.1.20, 3.2.1.74
   H2O + Maltopentaose → D-Glucose + Maltotetraose  (cytosol)
   Genes: k141_47_220
   MetaNetX MNXR101621

116. Maltodextrin glucosidase (maltotetraose)
   H2O + Maltotetraose → D-Glucose + Maltotriose  (cytosol)
   Genes: k141_47_220 or k141_85_88
   MetaNetX MNXR101620

117. Maltodextrin glucosidase (maltotriose), EC 3.2.1.20
   H2O + Maltotriose → D-Glucose + Maltose  (cytosol)
   Genes: k141_116_131 or k141_47_220 or k141_85_88
   MetaNetX MNXR101619

118. Maltose trehalose isomerase, EC 5.4.99.16
   Trehalose ⇌ Maltose  (cytosol)
   Genes: k141_85_88
   Rhea 15145, 15146; KEGG R01557, R06218; MetaNetX MNXR101757

119. Maltodextrin phosphorylase (maltopentaose), EC 2.4.1.1
   Maltopentaose + Phosphate ⇌ D-Glucose 1-phosphate + Maltotetraose  (cytosol)
   Genes: k141_99_9
   Rhea 29647, 29648; MetaNetX MNXR101632

120. Maltodextrin phosphorylase (maltohexaose), EC 2.4.1.1
   Maltohexaose + Phosphate ⇌ D-Glucose 1-phosphate + Maltopentaose  (cytosol)
   Genes: k141_99_9
   Rhea 29683, 29684; MetaNetX MNXR101633

121. Maltodextrin phosphorylase (maltoheptaose), EC 2.4.1.1
   Maltoheptaose + Phosphate ⇌ D-Glucose 1-phosphate + Maltohexaose  (cytosol)
   Genes: k141_99_9
   MetaNetX MNXR101634

122. Maltooligosyltrehalose synthase (maltohexaose)
   Maltohexaose → Maltotetraosyltrehalose  (cytosol)
   MetaNetX MNXR101713

123. Maltooligosyltrehalose trehalohydrolase (maltotetraosyltrehalose)
   H2O + Maltotetraosyltrehalose → Maltotetraose + Trehalose  (cytosol)
   Genes: k141_85_94
   MetaNetX MNXR101708

124. Maltooligosyltrehalose synthase (maltopentaose)
   Maltopentaose → Maltotriosyltrehalose  (cytosol)
   MetaNetX MNXR101712

125. Maltooligosyltrehalose trehalohydrolase (maltotriosyltrehalose)
   H2O + Maltotriosyltrehalose → Maltotriose + Trehalose  (cytosol)
   Genes: k141_85_94
   MetaNetX MNXR101707

126. Phenylacetate-CoA ligase, EC 6.2.1.30
   ATP + Coenzyme A + Phenylacetic acid → AMP + Phenylacetyl-CoA + Diphosphate  (cytosol)
   Genes: k141_14_16
   Rhea 20956, 20957; KEGG R02539; MetaNetX MNXR102315

127. Phenylacetyl-CoA thioesterase
   H2O + Phenylacetyl-CoA → Coenzyme A + H+ + Phenylacetic acid  (cytosol)

Subsystem: Alternate Carbon Metabolism